Pathway: alpha-Linolenic acid metabolism - Agrococcus sp. Marseille-Q4369
KEGG pathway agro00592
Organism: Agrococcus sp. Marseille-Q4369 (Prokaryotes > Bacteria > Actinomycetota > Agrococcus)
Projected from a reference pathway through KEGG orthologs, so not all of it need apply to this organism.
Class: Metabolism > Lipid metabolism

[Reactions]
  OPC8-CoA => trans-2-Enoyl-OPC8-CoA. OPC8-CoA + FAD <=> trans-2-Enoyl-OPC8-CoA + FADH2 (R07888, EC 1.3.3.6). Catalysed by acyl-CoA oxidase: JSQ78_07615.
  3-Oxo-OPC8-CoA => OPC6-CoA. OPC6-CoA + Acetyl-CoA <=> CoA + 3-Oxo-OPC8-CoA (R07891, EC 2.3.1.16). Catalysed by acetyl-CoA acyltransferase: JSQ78_01935, JSQ78_07835.
  OPC6-CoA => trans-2-Enoyl-OPC6-CoA. OPC6-CoA + FAD <=> trans-2-Enoyl-OPC6-CoA + FADH2 (R07892, EC 1.3.3.6). Catalysed by acyl-CoA oxidase: JSQ78_07615.
  3-Oxo-OPC6-CoA => OPC4-CoA. OPC4-CoA + Acetyl-CoA <=> CoA + 3-Oxo-OPC6-CoA (R07895, EC 2.3.1.16). Catalysed by acetyl-CoA acyltransferase: JSQ78_01935, JSQ78_07835.
  OPC4-CoA => trans-2-Enoyl-OPC4-CoA. OPC4-CoA + FAD <=> trans-2-Enoyl-OPC4-CoA + FADH2 (R07896, EC 1.3.3.6). Catalysed by acyl-CoA oxidase: JSQ78_07615.
  3-Oxo-OPC4-CoA => (+)-7-Isojasmonic acid CoA. (+)-7-Isojasmonic acid CoA + Acetyl-CoA <=> CoA + 3-Oxo-OPC4-CoA (R07899, EC 2.3.1.16). Catalysed by acetyl-CoA acyltransferase: JSQ78_01935, JSQ78_07835.
